A KEGG organism pathway
Organism: Providencia stuartii MRSN 2154 (Prokaryotes > Bacteria > Enterobacteria > Providencia) (part 2 of 8)
Projected from a reference pathway through KEGG orthologs, so not all of it need apply to this organism.

[Reaction sequence 6]
6) D-Ribose 5-phosphate + D-Xylulose 5-phosphate <=> Sedoheptulose 7-phosphate + D-Glyceraldehyde 3-phosphate. Sedoheptulose 7-phosphate + D-Glyceraldehyde 3-phosphate <=> D-Ribose 5-phosphate + D-Xylulose 5-phosphate (R01641, EC 2.2.1.1). Catalysed by transketolase: S70_06610, S70_13240.
7) Sedoheptulose 7-phosphate + D-Glyceraldehyde 3-phosphate <=> D-Erythrose 4-phosphate + D-Fructose 6-phosphate (R08575, EC 2.2.1.2). Catalysed by transaldolase: S70_07255.
8) D-Erythrose 4-phosphate + D-Xylulose 5-phosphate <=> D-Fructose 6-phosphate + D-Glyceraldehyde 3-phosphate. D-Fructose 6-phosphate + D-Glyceraldehyde 3-phosphate <=> D-Erythrose 4-phosphate + D-Xylulose 5-phosphate (R01067, EC 2.2.1.1). Catalysed by transketolase: S70_06610, S70_13240.
9) D-Fructose 6-phosphate <=> alpha-D-Glucose 6-phosphate. alpha-D-Glucose 6-phosphate <=> D-Fructose 6-phosphate (R13199, EC 5.3.1.9). Catalysed by glucose-6-phosphate isomerase: pgi (S70_08400).
10) alpha-D-Glucose 6-phosphate <=> beta-D-Glucose 6-phosphate (R02739, EC 5.1.3.15, 5.3.1.9). Catalysed by glucose-6-phosphate 1-epimerase: S70_00745; glucose-6-phosphate isomerase: pgi.

[Reaction sequence 7]
1) Pyruvate <=> (S)-2-Acetolactate. (S)-2-Acetolactate + CO2 <=> 2 Pyruvate (R00226, EC 2.2.1.6). Catalysed by acetolactate synthase I/II/III large subunit: S70_03925, S70_07870, S70_11580, S70_18980; acetolactate synthase I/III small subunit: ilvH (S70_03920), S70_07865; acetolactate synthase II small subunit: ilvM (S70_11585).
2) (S)-2-Acetolactate <=> 3-Hydroxy-3-methyl-2-oxobutanoic acid (R05071, EC 1.1.1.86). Catalysed by ketol-acid reductoisomerase: S70_11610.
3) 3-Hydroxy-3-methyl-2-oxobutanoic acid => (R)-2,3-Dihydroxy-3-methylbutanoate. (R)-2,3-Dihydroxy-3-methylbutanoate + NADP+ <=> 3-Hydroxy-3-methyl-2-oxobutanoic acid + NADPH + H+ (R04440, EC 1.1.1.86). Catalysed by ketol-acid reductoisomerase: S70_11610.
* Alternative to steps 2-3: (S)-2-Acetolactate => (R)-2,3-Dihydroxy-3-methylbutanoate. (R)-2,3-Dihydroxy-3-methylbutanoate + NADP+ <=> (S)-2-Acetolactate + NADPH + H+ (R04439, EC 1.1.1.86). Catalysed by ketol-acid reductoisomerase: S70_11610.
4) (R)-2,3-Dihydroxy-3-methylbutanoate <=> 3-Methyl-2-oxobutanoic acid. (R)-2,3-Dihydroxy-3-methylbutanoate <=> 3-Methyl-2-oxobutanoic acid + H2O (R04441, EC 4.2.1.9). Catalysed by dihydroxy-acid dehydratase: S70_11595.
5) 3-Methyl-2-oxobutanoic acid <=> L-Valine. L-Valine + 2-Oxoglutarate <=> 3-Methyl-2-oxobutanoic acid + L-Glutamate (R01214, EC 2.6.1.42). Catalysed by branched-chain amino acid aminotransferase: S70_11590.
6) New starting compound: 2-Oxobutanoate <=> (S)-2-Aceto-2-hydroxybutanoate. Pyruvate + 2-Oxobutanoate <=> (S)-2-Aceto-2-hydroxybutanoate + CO2 (R08648, EC 2.2.1.6). Catalysed by acetolactate synthase I/II/III large subunit: S70_03925, S70_07870, S70_11580, S70_18980; acetolactate synthase I/III small subunit: ilvH, S70_07865; acetolactate synthase II small subunit: ilvM.
7) (S)-2-Aceto-2-hydroxybutanoate <=> (R)-3-Hydroxy-3-methyl-2-oxopentanoate (R05069, EC 1.1.1.86). Catalysed by ketol-acid reductoisomerase: S70_11610.
8) (R)-3-Hydroxy-3-methyl-2-oxopentanoate => (R)-2,3-Dihydroxy-3-methylpentanoate. (R)-2,3-Dihydroxy-3-methylpentanoate + NADP+ <=> (R)-3-Hydroxy-3-methyl-2-oxopentanoate + NADPH + H+ (R05068, EC 1.1.1.86). Catalysed by ketol-acid reductoisomerase: S70_11610.
9) (R)-2,3-Dihydroxy-3-methylpentanoate <=> (S)-3-Methyl-2-oxopentanoic acid. (R)-2,3-Dihydroxy-3-methylpentanoate <=> (S)-3-Methyl-2-oxopentanoic acid + H2O (R05070, EC 4.2.1.9). Catalysed by dihydroxy-acid dehydratase: S70_11595.
10) (S)-3-Methyl-2-oxopentanoic acid <=> L-Isoleucine. L-Isoleucine + 2-Oxoglutarate <=> (S)-3-Methyl-2-oxopentanoic acid + L-Glutamate (R02199, EC 2.6.1.42). Catalysed by branched-chain amino acid aminotransferase: S70_11590.

[Reaction sequence 8]
1) L-Glutamate <=> L-Glutamyl-tRNA(Glu). tRNA(Glu) + L-Glutamate + ATP <=> L-Glutamyl-tRNA(Glu) + Diphosphate + AMP (R05578, EC 6.1.1.17). Catalysed by glutamyl-tRNA synthetase: S70_02780.
2) L-Glutamyl-tRNA(Glu) <=> (S)-4-Amino-5-oxopentanoate. L-Glutamyl-tRNA(Glu) + NADPH + H+ <=> (S)-4-Amino-5-oxopentanoate + tRNA(Glu) + NADP+ (R04109, EC 1.2.1.70). Catalysed by glutamyl-tRNA reductase: hemA (S70_20065).
3) (S)-4-Amino-5-oxopentanoate <=> 5-Aminolevulinate. 5-Aminolevulinate <=> (S)-4-Amino-5-oxopentanoate (R02272, EC 5.4.3.8). Catalysed by glutamate-1-semialdehyde 2,1-aminomutase: S70_05065.
4) 5-Aminolevulinate <=> Porphobilinogen. 2 5-Aminolevulinate <=> Porphobilinogen + 2 H2O (R00036, EC 4.2.1.24). Catalysed by porphobilinogen synthase: S70_00440.
5) Porphobilinogen <=> Hydroxymethylbilane. 4 Porphobilinogen + H2O <=> Hydroxymethylbilane + 4 Ammonia (R00084, EC 2.5.1.61). Catalysed by hydroxymethylbilane synthase: hemC (S70_11730).
6) Hydroxymethylbilane <=> Uroporphyrinogen III. Hydroxymethylbilane <=> Uroporphyrinogen III + H2O (R03165, EC 4.2.1.75). Catalysed by uroporphyrinogen-III synthase: S70_11725.
7) Uroporphyrinogen III <=> Coproporphyrinogen III. Uroporphyrinogen III <=> Coproporphyrinogen III + 4 CO2 (R03197, EC 4.1.1.37). Catalysed by uroporphyrinogen decarboxylase: S70_08515.
8) Coproporphyrinogen III <=> Protoporphyrinogen IX. Coproporphyrinogen III + Oxygen <=> Protoporphyrinogen IX + 2 CO2 + 2 H2O (R03220, EC 1.3.3.3). Catalysed by coproporphyrinogen III oxidase: S70_02905. Alternatively: Coproporphyrinogen III + 2 S-Adenosyl-L-methionine <=> Protoporphyrinogen IX + 2 CO2 + 2 L-Methionine + 2 5'-Deoxyadenosine (R06895, EC 1.3.98.3). Catalysed by oxygen-independent coproporphyrinogen III oxidase: S70_09145.
9) Protoporphyrinogen IX <=> Protoporphyrin. Protoporphyrinogen IX + 3 Quinone <=> Protoporphyrin + 3 Hydroquinone (R09489, EC 1.3.5.3). Catalysed by menaquinone-dependent protoporphyrinogen oxidase: S70_07675.
10) Protoporphyrin <=> Heme. Protoporphyrin + Fe2+ <=> Heme + 2 H+ (R00310, EC 4.98.1.1). Catalysed by protoporphyrin/coproporphyrin ferrochelatase: S70_04920.

[Reaction sequence 9]
1) 5-Phospho-alpha-D-ribose 1-diphosphate <=> 1-(5-Phospho-D-ribosyl)-ATP. 1-(5-Phospho-D-ribosyl)-ATP + Diphosphate <=> ATP + 5-Phospho-alpha-D-ribose 1-diphosphate (R01071, EC 2.4.2.17). Catalysed by ATP phosphoribosyltransferase: hisG (S70_16340).
2) 1-(5-Phospho-D-ribosyl)-ATP <=> Phosphoribosyl-AMP. 1-(5-Phospho-D-ribosyl)-ATP + H2O <=> Phosphoribosyl-AMP + Diphosphate (R04035, EC 3.6.1.31). Catalysed by phosphoribosyl-AMP cyclohydrolase / phosphoribosyl-ATP pyrophosphohydrolase: S70_16305.
3) Phosphoribosyl-AMP <=> 5-(5-Phospho-D-ribosylaminoformimino)-1-(5-phosphoribosyl)-imidazole-4-carboxamide. Phosphoribosyl-AMP + H2O <=> 5-(5-Phospho-D-ribosylaminoformimino)-1-(5-phosphoribosyl)-imidazole-4-carboxamide (R04037, EC 3.5.4.19). Catalysed by phosphoribosyl-AMP cyclohydrolase / phosphoribosyl-ATP pyrophosphohydrolase: S70_16305.
4) 5-(5-Phospho-D-ribosylaminoformimino)-1-(5-phosphoribosyl)-imidazole-4-carboxamide <=> N-(5'-Phospho-D-1'-ribulosylformimino)-5-amino-1-(5''-phospho-D-ribosyl)-4-imidazolecarboxamide (R04640, EC 5.3.1.16). Catalysed by phosphoribosylformimino-5-aminoimidazole carboxamide ribotide isomerase: S70_16315.
5) N-(5'-Phospho-D-1'-ribulosylformimino)-5-amino-1-(5''-phospho-D-ribosyl)-4-imidazolecarboxamide <=> D-erythro-1-(Imidazol-4-yl)glycerol 3-phosphate. N-(5'-Phospho-D-1'-ribulosylformimino)-5-amino-1-(5''-phospho-D-ribosyl)-4-imidazolecarboxamide + L-Glutamine <=> D-erythro-1-(Imidazol-4-yl)glycerol 3-phosphate + 1-(5'-Phosphoribosyl)-5-amino-4-imidazolecarboxamide + L-Glutamate (R04558, EC 4.3.2.10). Catalysed by imidazole glycerol-phosphate synthase subunit HisF: S70_16310; imidazole glycerol-phosphate synthase subunit HisH: hisH (S70_16320).
6) D-erythro-1-(Imidazol-4-yl)glycerol 3-phosphate <=> 3-(Imidazol-4-yl)-2-oxopropyl phosphate. D-erythro-1-(Imidazol-4-yl)glycerol 3-phosphate <=> 3-(Imidazol-4-yl)-2-oxopropyl phosphate + H2O (R03457, EC 4.2.1.19). Catalysed by imidazoleglycerol-phosphate dehydratase / histidinol-phosphatase: S70_16325.
7) 3-(Imidazol-4-yl)-2-oxopropyl phosphate <=> L-Histidinol phosphate. L-Histidinol phosphate + 2-Oxoglutarate <=> 3-(Imidazol-4-yl)-2-oxopropyl phosphate + L-Glutamate (R03243, EC 2.6.1.9). Catalysed by histidinol-phosphate aminotransferase: S70_01380, S70_16330.
8) L-Histidinol phosphate <=> L-Histidinol. L-Histidinol phosphate + H2O <=> L-Histidinol + Orthophosphate (R03013, EC 3.1.3.15). Catalysed by imidazoleglycerol-phosphate dehydratase / histidinol-phosphatase: S70_16325; histidinol-phosphatase: S70_07970.
9) L-Histidinol <=> L-Histidinal. L-Histidinol + NAD+ <=> L-Histidinal + NADH + H+ (R03012, EC 1.1.1.23). Catalysed by histidinol dehydrogenase: S70_16335.
10) L-Histidinal <=> L-Histidine. L-Histidinal + H2O + NAD+ <=> L-Histidine + NADH + H+ (R01163, EC 1.1.1.23). Catalysed by histidinol dehydrogenase: S70_16335.

[Reaction sequence 10]
1) UDP-N-acetyl-alpha-D-glucosamine <=> UDP-3-O-(3-hydroxytetradecanoyl)-N-acetylglucosamine. (3R)-3-Hydroxytetradecanoyl-[acyl-carrier protein] + UDP-N-acetyl-alpha-D-glucosamine <=> Acyl-carrier protein + UDP-3-O-(3-hydroxytetradecanoyl)-N-acetylglucosamine (R04567, EC 2.3.1.129). Catalysed by UDP-N-acetylglucosamine acyltransferase: S70_15075.
2) UDP-3-O-(3-hydroxytetradecanoyl)-N-acetylglucosamine <=> UDP-3-O-(3-hydroxytetradecanoyl)-D-glucosamine. UDP-3-O-(3-hydroxytetradecanoyl)-N-acetylglucosamine + H2O <=> UDP-3-O-(3-hydroxytetradecanoyl)-D-glucosamine + Acetate (R04587, EC 3.5.1.108). Catalysed by UDP-3-O-[3-hydroxymyristoyl] N-acetylglucosamine deacetylase: lpxC (S70_03835).
3) UDP-3-O-(3-hydroxytetradecanoyl)-D-glucosamine <=> UDP-2,3-bis(3-hydroxytetradecanoyl)glucosamine. UDP-3-O-(3-hydroxytetradecanoyl)-D-glucosamine + (3R)-3-Hydroxytetradecanoyl-[acyl-carrier protein] <=> UDP-2,3-bis(3-hydroxytetradecanoyl)glucosamine + Acyl-carrier protein (R04550, EC 2.3.1.191). Catalysed by UDP-3-O-[3-hydroxymyristoyl] glucosamine N-acyltransferase: lpxD (S70_15065).
4) UDP-2,3-bis(3-hydroxytetradecanoyl)glucosamine <=> Lipid X. UDP-2,3-bis(3-hydroxytetradecanoyl)glucosamine + H2O <=> UMP + Lipid X (R04549, EC 3.6.1.54). Catalysed by UDP-2,3-diacylglucosamine hydrolase: S70_04795.
5) UDP-2,3-bis(3-hydroxytetradecanoyl)glucosamine + Lipid X <=> Lipid A disaccharide. UDP-2,3-bis(3-hydroxytetradecanoyl)glucosamine + Lipid X <=> UDP + Lipid A disaccharide (R04606, EC 2.4.1.182). Catalysed by lipid-A-disaccharide synthase: lpxB (S70_15080).
6) Lipid A disaccharide <=> 2,3,2'3'-Tetrakis(3-hydroxytetradecanoyl)-D-glucosaminyl-1,6-beta-D-glucosamine 1,4'-bisphosphate. ATP + Lipid A disaccharide <=> ADP + 2,3,2'3'-Tetrakis(3-hydroxytetradecanoyl)-D-glucosaminyl-1,6-beta-D-glucosamine 1,4'-bisphosphate (R04657, EC 2.7.1.130). Catalysed by tetraacyldisaccharide 4'-kinase: S70_17145.
7) 2,3,2'3'-Tetrakis(3-hydroxytetradecanoyl)-D-glucosaminyl-1,6-beta-D-glucosamine 1,4'-bisphosphate <=> 3-Deoxy-D-manno-octulosonyl-lipid IV(A). 2,3,2'3'-Tetrakis(3-hydroxytetradecanoyl)-D-glucosaminyl-1,6-beta-D-glucosamine 1,4'-bisphosphate + CMP-3-deoxy-D-manno-octulosonate <=> 3-Deoxy-D-manno-octulosonyl-lipid IV(A) + CMP (R04658, EC 2.4.99.12). Catalysed by 3-deoxy-D-manno-octulosonic-acid transferase: S70_10825.
8) 3-Deoxy-D-manno-octulosonyl-lipid IV(A) <=> KDO2-lipid IVA. 3-Deoxy-D-manno-octulosonyl-lipid IV(A) + CMP-3-deoxy-D-manno-octulosonate <=> KDO2-lipid IVA + CMP (R05074, EC 2.4.99.13). Catalysed by 3-deoxy-D-manno-octulosonic-acid transferase: S70_10825.
9) KDO2-lipid IVA <=> Lauroyl-KDO2-lipid IV(A). Dodecanoyl-[acyl-carrier protein] + KDO2-lipid IVA <=> Lauroyl-KDO2-lipid IV(A) + Acyl-carrier protein (R05146, EC 2.3.1.241). Catalysed by Kdo2-lipid IVA lauroyltransferase/acyltransferase: S70_17750.
10) Lauroyl-KDO2-lipid IV(A) <=> KDO2-lipid A. Tetradecanoyl-[acp] + Lauroyl-KDO2-lipid IV(A) <=> KDO2-lipid A + Acyl-carrier protein (R05075, EC 2.3.1.243). Catalysed by lauroyl-Kdo2-lipid IVA myristoyltransferase: S70_20290.

[Reaction sequence 11]
1) alpha-D-Glucose <=> alpha-D-Glucose 6-phosphate. Polyphosphate + alpha-D-Glucose <=> Polyphosphate + alpha-D-Glucose 6-phosphate (R02189, EC 2.7.1.63). Catalysed by polyphosphate glucokinase: S70_09630.
2) alpha-D-Glucose 6-phosphate <=> D-Fructose 6-phosphate. Reaction R13199 (pgi), as in step 9 of reaction sequence 6.
3) D-Fructose 6-phosphate <=> D-Fructose 1,6-bisphosphate. ATP + D-Fructose 6-phosphate <=> ADP + D-Fructose 1,6-bisphosphate (R00756, EC 2.7.1.11). Catalysed by 6-phosphofructokinase 1: S70_11025.
4) D-Fructose 1,6-bisphosphate <=> Glycerone phosphate + D-Glyceraldehyde 3-phosphate (R01068, EC 4.1.2.13). Catalysed by fructose-bisphosphate aldolase, class II: S70_06595; fructose-bisphosphate aldolase, class I: S70_01295.
5) Glycerone phosphate <=> D-Glyceraldehyde 3-phosphate. D-Glyceraldehyde 3-phosphate <=> Glycerone phosphate (R01015, EC 5.3.1.1). Catalysed by triosephosphate isomerase (TIM): S70_11055.
6) D-Glyceraldehyde 3-phosphate <=> 3-Phospho-D-glyceroyl phosphate. D-Glyceraldehyde 3-phosphate + Orthophosphate + NAD+ <=> 3-Phospho-D-glyceroyl phosphate + NADH + H+ (R01061, EC 1.2.1.12). Catalysed by glyceraldehyde 3-phosphate dehydrogenase (phosphorylating): S70_00740.
7) 3-Phospho-D-glyceroyl phosphate <=> 3-Phospho-D-glycerate. ATP + 3-Phospho-D-glycerate <=> ADP + 3-Phospho-D-glyceroyl phosphate (R01512, EC 2.7.2.3). Catalysed by phosphoglycerate kinase: pgk (S70_06600).
8) 3-Phospho-D-glycerate <=> 2-Phospho-D-glycerate. 2-Phospho-D-glycerate <=> 3-Phospho-D-glycerate (R01518, EC 5.4.2.11). Catalysed by 2,3-bisphosphoglycerate-dependent phosphoglycerate mutase: gpmA (S70_15870); 2,3-bisphosphoglycerate-dependent phosphoglycerate mutase: S70_07315.
9) 2-Phospho-D-glycerate <=> Phosphoenolpyruvate. 2-Phospho-D-glycerate <=> Phosphoenolpyruvate + H2O (R00658, EC 4.2.1.11). Catalysed by enolase 1/2/3: eno (S70_05010).
10) Phosphoenolpyruvate <=> Pyruvate. ATP + Pyruvate <=> ADP + Phosphoenolpyruvate (R00200, EC 2.7.1.40). Catalysed by pyruvate kinase: S70_19535, S70_20325.

[Reaction sequence 12]
1) L-Aspartate <=> 4-Phospho-L-aspartate. ATP + L-Aspartate <=> ADP + 4-Phospho-L-aspartate (R00480, EC 2.7.2.4). Catalysed by aspartate kinase: S70_08405; bifunctional aspartokinase / homoserine dehydrogenase 1: thrA (S70_07295); bifunctional aspartokinase / homoserine dehydrogenase 2: metL (S70_11210).
2) 4-Phospho-L-aspartate <=> L-Aspartate 4-semialdehyde. L-Aspartate 4-semialdehyde + Orthophosphate + NADP+ <=> 4-Phospho-L-aspartate + NADPH + H+ (R02291, EC 1.2.1.11). Catalysed by aspartate-semialdehyde dehydrogenase: S70_10460.
3) L-Aspartate 4-semialdehyde <=> (2S,4S)-4-Hydroxy-2,3,4,5-tetrahydrodipicolinate. L-Aspartate 4-semialdehyde + Pyruvate <=> (2S,4S)-4-Hydroxy-2,3,4,5-tetrahydrodipicolinate + H2O (R10147, EC 4.3.3.7). Catalysed by 4-hydroxy-tetrahydrodipicolinate synthase: S70_01170, S70_20140.
4) (2S,4S)-4-Hydroxy-2,3,4,5-tetrahydrodipicolinate <=> 2,3,4,5-Tetrahydrodipicolinate. 2,3,4,5-Tetrahydrodipicolinate + NAD+ + H2O <=> (2S,4S)-4-Hydroxy-2,3,4,5-tetrahydrodipicolinate + NADH + H+ (R04198, EC 1.17.1.8). Catalysed by 4-hydroxy-tetrahydrodipicolinate reductase: S70_07075. Alternatively: 2,3,4,5-Tetrahydrodipicolinate + NADP+ + H2O <=> (2S,4S)-4-Hydroxy-2,3,4,5-tetrahydrodipicolinate + NADPH + H+ (R04199, EC 1.17.1.8). Catalysed by 4-hydroxy-tetrahydrodipicolinate reductase: S70_07075.
5) 2,3,4,5-Tetrahydrodipicolinate <=> N-Succinyl-2-L-amino-6-oxoheptanedioate. Succinyl-CoA + 2,3,4,5-Tetrahydrodipicolinate + H2O <=> CoA + N-Succinyl-2-L-amino-6-oxoheptanedioate (R04365, EC 2.3.1.117). Catalysed by 2,3,4,5-tetrahydropyridine-2,6-dicarboxylate N-succinyltransferase: dapD (S70_15000).
6) N-Succinyl-2-L-amino-6-oxoheptanedioate <=> N-Succinyl-LL-2,6-diaminoheptanedioate. N-Succinyl-LL-2,6-diaminoheptanedioate + 2-Oxoglutarate <=> N-Succinyl-2-L-amino-6-oxoheptanedioate + L-Glutamate (R04475, EC 2.6.1.17). Catalysed by acetylornithine/N-succinyldiaminopimelate aminotransferase: argD (S70_08780).
7) N-Succinyl-LL-2,6-diaminoheptanedioate <=> LL-2,6-Diaminoheptanedioate. N-Succinyl-LL-2,6-diaminoheptanedioate + H2O <=> Succinate + LL-2,6-Diaminoheptanedioate (R02734, EC 3.5.1.18). Catalysed by succinyl-diaminopimelate desuccinylase: S70_01085.
8) LL-2,6-Diaminoheptanedioate <=> meso-2,6-Diaminoheptanedioate (R02735, EC 5.1.1.7). Catalysed by diaminopimelate epimerase: S70_11750.
9) meso-2,6-Diaminoheptanedioate <=> L-Lysine. meso-2,6-Diaminoheptanedioate <=> L-Lysine + CO2 (R00451, EC 4.1.1.20). Catalysed by diaminopimelate decarboxylase: S70_06005, S70_10360.

[Reaction sequence 13 (genes listed for only part of it)]
1) L-Aspartate <=> 4-Phospho-L-aspartate. Reaction R00480 (S70_08405, thrA, metL), as in step 1 of reaction sequence 12.
2) 4-Phospho-L-aspartate <=> L-Aspartate 4-semialdehyde. Reaction R02291 (S70_10460), as in step 2 of reaction sequence 12.
3) L-Aspartate 4-semialdehyde <=> L-Homoserine. L-Homoserine + NAD+ <=> L-Aspartate 4-semialdehyde + NADH + H+ (R01773, EC 1.1.1.3). Catalysed by bifunctional aspartokinase / homoserine dehydrogenase 1: thrA; bifunctional aspartokinase / homoserine dehydrogenase 2: metL. Alternatively: L-Homoserine + NADP+ <=> L-Aspartate 4-semialdehyde + NADPH + H+ (R01775, EC 1.1.1.3). Catalysed by bifunctional aspartokinase / homoserine dehydrogenase 1: thrA; bifunctional aspartokinase / homoserine dehydrogenase 2: metL.
4) L-Homoserine <=> O-Succinyl-L-homoserine. Succinyl-CoA + L-Homoserine <=> CoA + O-Succinyl-L-homoserine (R01777, EC 2.3.1.46). Catalysed by homoserine O-succinyltransferase/O-acetyltransferase: S70_08480.
5) O-Succinyl-L-homoserine <=> L-Cystathionine. O-Succinyl-L-homoserine + L-Cysteine <=> L-Cystathionine + Succinate (R03260, EC 2.5.1.48). Catalysed by cystathionine gamma-synthase: S70_11205.
6) From the product of step 3: L-Homoserine <=> O-Phospho-L-homoserine. ATP + L-Homoserine <=> ADP + O-Phospho-L-homoserine (R01771, EC 2.7.1.39). Catalysed by homoserine kinase: S70_07290.
7) O-Phospho-L-homoserine <=> L-Cystathionine. Reaction R13363. No gene is listed for this step.
8) L-Cystathionine <=> L-Homocysteine. L-Cystathionine + H2O <=> L-Homocysteine + Ammonia + Pyruvate (R01286, EC 4.4.1.13). Catalysed by cysteine-S-conjugate beta-lyase: S70_07045.
9) L-Homocysteine <=> L-Methionine. 5-Methyltetrahydrofolate + L-Homocysteine <=> Tetrahydrofolate + L-Methionine (R00946, EC 2.1.1.13). Catalysed by 5-methyltetrahydrofolate--homocysteine methyltransferase: metH (S70_08425). Alternatively: 5-Methyltetrahydropteroyltri-L-glutamate + L-Homocysteine <=> Tetrahydropteroyltri-L-glutamate + L-Methionine (R04405, EC 2.1.1.14). Catalysed by 5-methyltetrahydropteroyltriglutamate--homocysteine methyltransferase: S70_07815.

[Reaction sequence 14]
1) Malonyl-[acyl-carrier protein] <=> Malonyl-[acp] methyl ester. S-Adenosyl-L-methionine + Malonyl-[acyl-carrier protein] <=> S-Adenosyl-L-homocysteine + Malonyl-[acp] methyl ester (R09543, EC 2.1.1.197). Catalysed by malonyl-CoA O-methyltransferase: S70_15935.
2) Malonyl-[acp] methyl ester <=> 3-Ketoglutaryl-[acp] methyl ester. Malonyl-[acp] methyl ester + Malonyl-[acyl-carrier protein] <=> 3-Ketoglutaryl-[acp] methyl ester + CO2 + Acyl-carrier protein (R10115, EC 2.3.1.179, 2.3.1.41). Catalysed by 3-oxoacyl-[acyl-carrier-protein] synthase I: S70_02595; 3-oxoacyl-[acyl-carrier-protein] synthase II: S70_01650.
3) 3-Ketoglutaryl-[acp] methyl ester <=> 3-Hydroxyglutaryl-[acp] methyl ester. 3-Ketoglutaryl-[acp] methyl ester + NADPH + H+ <=> 3-Hydroxyglutaryl-[acp] methyl ester + NADP+ (R10116, EC 1.1.1.100). Catalysed by 3-oxoacyl-[acyl-carrier protein] reductase: S70_01515, fabG, S70_08850, S70_09965, S70_10115.
4) 3-Hydroxyglutaryl-[acp] methyl ester <=> Enoylglutaryl-[acp] methyl ester. 3-Hydroxyglutaryl-[acp] methyl ester <=> Enoylglutaryl-[acp] methyl ester + H2O (R10117, EC 4.2.1.59). Catalysed by 3-hydroxyacyl-[acyl-carrier-protein] dehydratase: fabZ.
5) Enoylglutaryl-[acp] methyl ester <=> Glutaryl-[acp] methyl ester. Enoylglutaryl-[acp] methyl ester + NADPH + H+ <=> Glutaryl-[acp] methyl ester + NADP+ (R10118, EC 1.3.1.10). Catalysed by enoyl-[acyl-carrier protein] reductase I: S70_19655.
6) Glutaryl-[acp] methyl ester <=> 3-Ketopimeloyl-[acp] methyl ester. Glutaryl-[acp] methyl ester + Malonyl-[acyl-carrier protein] <=> 3-Ketopimeloyl-[acp] methyl ester + CO2 + Acyl-carrier protein (R10119, EC 2.3.1.179, 2.3.1.41). Catalysed by 3-oxoacyl-[acyl-carrier-protein] synthase I: S70_02595; 3-oxoacyl-[acyl-carrier-protein] synthase II: S70_01650.
7) 3-Ketopimeloyl-[acp] methyl ester <=> 3-Hydroxypimeloyl-[acp] methyl ester. 3-Ketopimeloyl-[acp] methyl ester + NADPH + H+ <=> 3-Hydroxypimeloyl-[acp] methyl ester + NADP+ (R10120, EC 1.1.1.100). Catalysed by 3-oxoacyl-[acyl-carrier protein] reductase: S70_01515, fabG, S70_08850, S70_09965, S70_10115.
8) 3-Hydroxypimeloyl-[acp] methyl ester <=> Enoylpimeloyl-[acp] methyl ester. 3-Hydroxypimeloyl-[acp] methyl ester <=> Enoylpimeloyl-[acp] methyl ester + H2O (R10121, EC 4.2.1.59). Catalysed by 3-hydroxyacyl-[acyl-carrier-protein] dehydratase: fabZ.
9) Enoylpimeloyl-[acp] methyl ester <=> Pimeloyl-[acyl-carrier protein] methyl ester. Enoylpimeloyl-[acp] methyl ester + NADPH + H+ <=> Pimeloyl-[acyl-carrier protein] methyl ester + NADP+ (R10122, EC 1.3.1.10). Catalysed by enoyl-[acyl-carrier protein] reductase I: S70_19655.
10) Pimeloyl-[acyl-carrier protein] methyl ester <=> Pimeloyl-[acyl-carrier protein]. Pimeloyl-[acyl-carrier protein] methyl ester + H2O <=> Pimeloyl-[acyl-carrier protein] + Methanol (R09725, EC 3.1.1.85). Catalysed by pimeloyl-[acyl-carrier protein] methyl ester esterase: S70_09250.

[Reaction sequence 15]
1) GTP <=> 2,5-Diamino-6-(5-phospho-D-ribosylamino)pyrimidin-4(3H)-one. GTP + 4 H2O <=> Formate + 2,5-Diamino-6-(5-phospho-D-ribosylamino)pyrimidin-4(3H)-one + 2 Orthophosphate (R00425, EC 3.5.4.25). Catalysed by GTP cyclohydrolase II: ribA (S70_00435).
2) 2,5-Diamino-6-(5-phospho-D-ribosylamino)pyrimidin-4(3H)-one <=> 5-Amino-6-(5'-phosphoribosylamino)uracil. 2,5-Diamino-6-(5-phospho-D-ribosylamino)pyrimidin-4(3H)-one + H2O <=> 5-Amino-6-(5'-phosphoribosylamino)uracil + Ammonia (R03459, EC 3.5.4.26). Catalysed by diaminohydroxyphosphoribosylaminopyrimidine deaminase / 5-amino-6-(5-phosphoribosylamino)uracil reductase: ribD (S70_06885).
3) 5-Amino-6-(5'-phosphoribosylamino)uracil <=> 5-Amino-6-(5'-phospho-D-ribitylamino)uracil. 5-Amino-6-(5'-phospho-D-ribitylamino)uracil + NADP+ <=> 5-Amino-6-(5'-phosphoribosylamino)uracil + NADPH + H+ (R03458, EC 1.1.1.193). Catalysed by diaminohydroxyphosphoribosylaminopyrimidine deaminase / 5-amino-6-(5-phosphoribosylamino)uracil reductase: ribD.
4) 5-Amino-6-(5'-phospho-D-ribitylamino)uracil <=> 5-Amino-6-(1-D-ribitylamino)uracil. 5-Amino-6-(5'-phospho-D-ribitylamino)uracil + H2O <=> 5-Amino-6-(1-D-ribitylamino)uracil + Orthophosphate (R07280, EC 3.1.3.104). Catalysed by FMN hydrolase / 5-amino-6-(5-phospho-D-ribitylamino)uracil phosphatase: S70_11765.
5) New starting compound: D-Ribulose 5-phosphate <=> L-3,4-Dihydroxybutan-2-one 4-phosphate. D-Ribulose 5-phosphate <=> L-3,4-Dihydroxybutan-2-one 4-phosphate + Formate (R07281, EC 4.1.99.12). Catalysed by 3,4-dihydroxy 2-butanone 4-phosphate synthase: S70_14580.
6) 5-Amino-6-(1-D-ribitylamino)uracil + L-3,4-Dihydroxybutan-2-one 4-phosphate <=> 6,7-Dimethyl-8-(D-ribityl)lumazine. 5-Amino-6-(1-D-ribitylamino)uracil + L-3,4-Dihydroxybutan-2-one 4-phosphate <=> 6,7-Dimethyl-8-(D-ribityl)lumazine + 2 H2O + Orthophosphate (R04457, EC 2.5.1.78). Catalysed by 6,7-dimethyl-8-ribityllumazine synthase: ribH (S70_06880).
7) 6,7-Dimethyl-8-(D-ribityl)lumazine <=> Riboflavin. 2 6,7-Dimethyl-8-(D-ribityl)lumazine <=> Riboflavin + 5-Amino-6-(1-D-ribitylamino)uracil (R00066, EC 2.5.1.9). Catalysed by riboflavin synthase: S70_19550.
8) Riboflavin <=> FMN. ATP + Riboflavin <=> ADP + FMN (R00549, EC 2.7.1.26). Catalysed by riboflavin kinase / FMN adenylyltransferase: S70_07210.
9) FMN <=> FAD. ATP + FMN <=> Diphosphate + FAD (R00161, EC 2.7.7.2). Catalysed by riboflavin kinase / FMN adenylyltransferase: S70_07210.

[Reaction sequence 16]
1) Chorismate <=> Isochorismate (R01717, EC 5.4.4.2). Catalysed by menaquinone-specific isochorismate synthase: S70_02325.
2) Isochorismate <=> 2-Succinyl-5-enolpyruvyl-6-hydroxy-3-cyclohexene-1-carboxylate. Isochorismate + 2-Oxoglutarate <=> 2-Succinyl-5-enolpyruvyl-6-hydroxy-3-cyclohexene-1-carboxylate + CO2 (R08165, EC 2.2.1.9). Catalysed by 2-succinyl-5-enolpyruvyl-6-hydroxy-3-cyclohexene-1-carboxylate synthase: S70_02320.
3) 2-Succinyl-5-enolpyruvyl-6-hydroxy-3-cyclohexene-1-carboxylate <=> (1R,6R)-6-Hydroxy-2-succinylcyclohexa-2,4-diene-1-carboxylate. 2-Succinyl-5-enolpyruvyl-6-hydroxy-3-cyclohexene-1-carboxylate <=> (1R,6R)-6-Hydroxy-2-succinylcyclohexa-2,4-diene-1-carboxylate + Pyruvate (R08166, EC 4.2.99.20). Catalysed by 2-succinyl-6-hydroxy-2,4-cyclohexadiene-1-carboxylate synthase: S70_02315.
4) (1R,6R)-6-Hydroxy-2-succinylcyclohexa-2,4-diene-1-carboxylate <=> 2-Succinylbenzoate. 2-Succinylbenzoate + H2O <=> (1R,6R)-6-Hydroxy-2-succinylcyclohexa-2,4-diene-1-carboxylate (R04031, EC 4.2.1.113). Catalysed by o-succinylbenzoate synthase: S70_02305.
5) 2-Succinylbenzoate <=> 2-Succinylbenzoyl-CoA. ATP + 2-Succinylbenzoate + CoA <=> AMP + Diphosphate + 2-Succinylbenzoyl-CoA (R04030, EC 6.2.1.26). Catalysed by o-succinylbenzoate---CoA ligase: S70_02300.
6) 2-Succinylbenzoyl-CoA <=> 1,4-Dihydroxy-2-naphthoyl-CoA. 2-Succinylbenzoyl-CoA <=> 1,4-Dihydroxy-2-naphthoyl-CoA + H2O (R07263, EC 4.1.3.36). Catalysed by naphthoate synthase: S70_02310.
7) 1,4-Dihydroxy-2-naphthoyl-CoA <=> 1,4-Dihydroxy-2-naphthoate. 1,4-Dihydroxy-2-naphthoyl-CoA + H2O <=> 1,4-Dihydroxy-2-naphthoate + CoA (R07262, EC 3.1.2.28). Catalysed by 1,4-dihydroxy-2-naphthoyl-CoA hydrolase: S70_19485.
8) 1,4-Dihydroxy-2-naphthoate + all-trans-Polyprenyl diphosphate <=> Demethylmenaquinol. all-trans-Polyprenyl diphosphate + 1,4-Dihydroxy-2-naphthoate <=> Demethylmenaquinol + Diphosphate + CO2 (R10757, EC 2.5.1.74). Catalysed by 1,4-dihydroxy-2-naphthoate polyprenyltransferase: S70_11100.
9) Demethylmenaquinol <=> Menaquinol. Demethylmenaquinol + S-Adenosyl-L-methionine <=> Menaquinol + S-Adenosyl-L-homocysteine (R09736, EC 2.1.1.163). Catalysed by demethylmenaquinone methyltransferase / 2-methoxy-6-polyprenyl-1,4-benzoquinol methylase: S70_07750.

[Reaction sequence 17]
1) Chorismate <=> 4-Hydroxybenzoate. 4-Hydroxybenzoate + Pyruvate <=> Chorismate (R01302, EC 4.1.3.40). Catalysed by chorismate lyase: ubiC (S70_08395).
2) 4-Hydroxybenzoate + all-trans-Polyprenyl diphosphate <=> 4-Hydroxy-3-polyprenylbenzoate. all-trans-Polyprenyl diphosphate + 4-Hydroxybenzoate <=> 4-Hydroxy-3-polyprenylbenzoate + Diphosphate (R05000, EC 2.5.1.39). Catalysed by 4-hydroxybenzoate polyprenyltransferase: ubiA (S70_08390).
3) 4-Hydroxy-3-polyprenylbenzoate <=> 2-Polyprenylphenol. 2-Polyprenylphenol + CO2 <=> 4-Hydroxy-3-polyprenylbenzoate (R04985, EC 4.1.1.98). Catalysed by 4-hydroxy-3-polyprenylbenzoate decarboxylase: S70_07710; flavin prenyltransferase: S70_02495.
4) 2-Polyprenylphenol <=> 2-Polyprenyl-6-hydroxyphenol. 2-Polyprenylphenol + NADPH + H+ + Oxygen <=> 2-Polyprenyl-6-hydroxyphenol + NADP+ + H2O (R08768, EC 1.14.13.240). Catalysed by 2-polyprenylphenol 6-hydroxylase: S70_03605.
5) 2-Polyprenyl-6-hydroxyphenol <=> 2-Polyprenyl-6-methoxyphenol. 2-Polyprenyl-6-hydroxyphenol + S-Adenosyl-L-methionine <=> 2-Polyprenyl-6-methoxyphenol + S-Adenosyl-L-homocysteine (R08769, EC 2.1.1.222). Catalysed by 2-polyprenyl-6-hydroxyphenyl methylase / 3-demethylubiquinone-9 3-methyltransferase: S70_02260.
6) 2-Polyprenyl-6-methoxyphenol <=> 2-Methoxy-6-all-trans-polyprenyl-1,4-benzoquinol. 2-Polyprenyl-6-methoxyphenol + Oxygen <=> 2-Methoxy-6-all-trans-polyprenyl-1,4-benzoquinol + H2O (R12658, EC 1.14.13.-). Catalysed by 2-octaprenyl-6-methoxyphenol hydroxylase: S70_03610.
7) 2-Methoxy-6-all-trans-polyprenyl-1,4-benzoquinol <=> 5-Methoxy-2-methyl-3-(all-trans-polyprenyl)benzene-1,4-diol. S-Adenosyl-L-methionine + 2-Methoxy-6-all-trans-polyprenyl-1,4-benzoquinol <=> S-Adenosyl-L-homocysteine + 5-Methoxy-2-methyl-3-(all-trans-polyprenyl)benzene-1,4-diol (R09737, EC 2.1.1.201). Catalysed by demethylmenaquinone methyltransferase / 2-methoxy-6-polyprenyl-1,4-benzoquinol methylase: S70_07750.
8) 5-Methoxy-2-methyl-3-(all-trans-polyprenyl)benzene-1,4-diol <=> 3-Demethylubiquinol. 5-Methoxy-2-methyl-3-(all-trans-polyprenyl)benzene-1,4-diol + Reduced acceptor + Oxygen <=> 3-Demethylubiquinol + Acceptor + H2O (R12067, EC 1.14.99.60). Catalysed by 3-demethoxyubiquinol 3-hydroxylase: ubiF (S70_15475).
9) 3-Demethylubiquinol <=> Ubiquinol. S-Adenosyl-L-methionine + 3-Demethylubiquinol <=> S-Adenosyl-L-homocysteine + Ubiquinol (R12657, EC 2.1.1.64). Catalysed by 2-polyprenyl-6-hydroxyphenyl methylase / 3-demethylubiquinone-9 3-methyltransferase: S70_02260.

[Reaction sequence 18]
1) D-Glyceraldehyde 3-phosphate + Pyruvate <=> 1-Deoxy-D-xylulose 5-phosphate. Pyruvate + D-Glyceraldehyde 3-phosphate <=> 1-Deoxy-D-xylulose 5-phosphate + CO2 (R05636, EC 2.2.1.7). Catalysed by 1-deoxy-D-xylulose-5-phosphate synthase: S70_06865.
2) 1-Deoxy-D-xylulose 5-phosphate <=> 2-C-Methyl-D-erythritol 4-phosphate. 2-C-Methyl-D-erythritol 4-phosphate + NADP+ <=> 1-Deoxy-D-xylulose 5-phosphate + NADPH + H+ (R05688, EC 1.1.1.267). Catalysed by 1-deoxy-D-xylulose-5-phosphate reductoisomerase: S70_15035.
3) 2-C-Methyl-D-erythritol 4-phosphate <=> 4-(Cytidine 5'-diphospho)-2-C-methyl-D-erythritol. 2-C-Methyl-D-erythritol 4-phosphate + CTP <=> 4-(Cytidine 5'-diphospho)-2-C-methyl-D-erythritol + Diphosphate (R05633, EC 2.7.7.60). Catalysed by 2-C-methyl-D-erythritol 4-phosphate cytidylyltransferase: S70_05630.
4) 4-(Cytidine 5'-diphospho)-2-C-methyl-D-erythritol <=> 2-Phospho-4-(cytidine 5'-diphospho)-2-C-methyl-D-erythritol. 4-(Cytidine 5'-diphospho)-2-C-methyl-D-erythritol + ATP <=> 2-Phospho-4-(cytidine 5'-diphospho)-2-C-methyl-D-erythritol + ADP (R05634, EC 2.7.1.148). Catalysed by 4-diphosphocytidyl-2-C-methyl-D-erythritol kinase: ipk (S70_20055).

Name of this pathway: Metabolic pathways - Providencia stuartii MRSN 2154
KEGG pathway psi01100
